One subsystem of AGORA2 Bacillus cereus MC67, a genome-scale metabolic model of Bacillus cereus MC67, version 2.01: 12 reactions and 45 genes.

reaction | equation | compartment | EC | gene rule | PMID
3, 4-Dihydroxyphenylethyleneglycol:NAD+ Oxidoreductase | 3,4-Dihydroxymandelaldehyde + H+ + NADH <-> 3,4-Dihydroxyphenylethyleneglycol + NAD+ | cytosol | 1.1.1.1 | II3_RS00905 or WP_002159032.1 or WP_002161597.1 or II3_RS24220 or WP_002158029.1 or II3_RS16350 or WP_002161002.1 | -
Gentisate:oxygen 1,2-oxidoreductase (decyclizing) | 2,5-dihydroxybenzoate + O2 <-> H+ + Maleylpyruvate | cytosol | - | II3_RS22615 | -
3-Maleylpyruvate cis-trans-isomerase | Maleylpyruvate <-> 3-Fumarylpyruvate | cytosol | - | WP_033711172.1 or WP_002157949.1 or WP_002158900.1 or WP_002114482.1 or WP_002159010.1 or WP_002162300.1 | -
2-hydroxyhepta-2,4-diene-1,7-dioate isomerase | 2-Hydroxyhepta-2-4-dienedioate <-> 2-Oxohept-3-ene-1,7-dioate | cytosol | 4.1.1.68 | WP_002161319.1 | -
prephenate dehydrogenase | NAD+ + Prephenate -> 3-(4-hydroxyphenyl)pyruvate + CO2 + NADH | cytosol | 1.3.1.12 | 1053219.3.4730_15.peg | -
4-Hydroxyphenylpyruvate:Oxygen Oxidoreductase | 3-(4-hydroxyphenyl)pyruvate + O2 -> CO2 + homogentisate | cytosol | 1.13.11.27 | (II3_RS09855 or WP_002113414.1) or (II3_RS09855 or WP_002113414.1) | -
Homogentisate:Oxygen 1, 2-Oxidoreductase (Decyclizing) | homogentisate + O2 -> 4-maleylacetoacetate + H+ | cytosol | 1.13.11.5 | WP_002159542.1 or II3_RS09845 | -
4-Hydroxyphenylpyruvate:oxygen oxidoreductase (decarboxylating) | 2 3-(4-hydroxyphenyl)pyruvate + O2 -> 2 4-hydroxyphenylacetate + 2 CO2 | cytosol | - | WP_002109846.1 | -
Tyrosine Transaminase | 2-Oxoglutarate + L-tyrosine <-> 3-(4-hydroxyphenyl)pyruvate + L-glutamate | cytosol | 2.6.1.1, 2.6.1.5, 2.6.1.57, 2.6.1.9 | 1053219.3.2784_21.peg or 1053219.3.3970_21.peg or 1053219.3.4595_21.peg or 1053219.3.460_21.peg or 1053219.3.4729_17_20.peg or 1053219.3.4729_17_20.peg or 1053219.3.4931_21.peg or 1053219.3.4982_21.peg or 1053219.3.5050_21.peg or 1053219.3.5060_21.peg or 1053219.3.809_16_21.peg or 1053219.3.809_16_21.peg or 1053219.3.838_17_20.peg or 1053219.3.838_17_20.peg | -
PrephenateNADP+ oxidoreductase(decarboxylating) | NADP+ + Prephenate -> 3-(4-hydroxyphenyl)pyruvate + CO2 + NADPH | cytosol | 1.3.1.13 | II3_RS23065 or WP_002110456.1 | -
ATP:[protein]-L-tyrosine O-phosphotransferase (receptor-type) | ATP + H+ + Protein tyrosine <-> Protein Tyrosine Phosphate + ADP | cytosol | - | WP_002161347.1 or WP_002160144.1 or WP_002158979.1 or WP_002159757.1 or WP_002159717.1 or WP_002015311.1 or WP_002159226.1 or WP_002159130.1 or WP_033710488.1 or WP_002161745.1 | -
Aldehyde Oxidase Tyrosine Metabolism | 2,5-dihydroxybenzoate + Hydrogen peroxide + H+ <-> Gentisate aldehyde + H2O + O2 | cytosol | 1.2.3.1 | WP_002161222.1 | -

Genes: II3_RS00905, WP_002159032.1, WP_002161597.1, II3_RS24220, WP_002158029.1, II3_RS16350, WP_002161002.1, II3_RS09855, WP_002113414.1, WP_002109846.1, II3_RS22615, WP_002159542.1, II3_RS09845, WP_002161319.1, WP_033711172.1, WP_002157949.1, WP_002158900.1, WP_002114482.1, WP_002159010.1, WP_002162300.1, 1053219.3.4730_15.peg, II3_RS23065, WP_002110456.1, WP_002161347.1, WP_002160144.1, WP_002158979.1, WP_002159757.1, WP_002159717.1, WP_002015311.1, WP_002159226.1, WP_002159130.1, WP_033710488.1, WP_002161745.1, 1053219.3.2784_21.peg, 1053219.3.3970_21.peg, 1053219.3.4595_21.peg, 1053219.3.460_21.peg, 1053219.3.4729_17_20.peg, 1053219.3.4931_21.peg, 1053219.3.4982_21.peg, 1053219.3.5050_21.peg, 1053219.3.5060_21.peg, 1053219.3.809_16_21.peg, 1053219.3.838_17_20.peg, WP_002161222.1

Subsystem: Tyrosine metabolism